SRR9220558.asm1 (Gibbons-Lab/2021_microbiome_course_data): Heavy Metal Tolerance
Organism: an organism or community that the file does not name
6 reactions and 3 genes.
The model file names no subsystems; reactions are grouped by the subsystem or pathway that their identifiers have in BiGG, VMH, KEGG or MetaCyc, so a group may be only a fragment of its pathway.

1. Arsenite transporter via proton antiport  periplasm
   Arsenite [cytosol] + H+ [periplasm] → Arsenite [periplasm] + H+ [cytosol]
   Genes: k141_29_27

2. Cadmium  Cd2  transport out via proton antiport  cytosolexternal
   Cadmium [cytosol] + H+ [periplasm] → Cadmium [extracellular space] + H+ [cytosol]
   Genes: k141_104_13

3. Cadmium  Cd2  transport out via proton antiport  periplasmexternal
   Cadmium [periplasm] + H+ [periplasm] → Cadmium [extracellular space] + H+ [cytosol]
   Genes: k141_104_13

4. Copper  Cu2  transport out via proton antiport  periplasm
   Copper [cytosol] + H+ [periplasm] + Potassium [periplasm] → Copper [periplasm] + H+ [cytosol] + Potassium [cytosol]
   Genes: k141_27_54

5. Zinc  Zn2  transport out via proton antiport  cytosolexternal
   H+ [periplasm] + Zinc [cytosol] → H+ [cytosol] + Zinc [extracellular space]
   Genes: k141_104_13

6. Zinc  Zn2  transport out via proton antiport  periplasmexternal
   H+ [periplasm] + Zinc [periplasm] → H+ [cytosol] + Zinc [extracellular space]
   Genes: k141_104_13